Path2Models BMID000000140394: Nicotinate and nicotinamide metabolism
Organism: Heliobacterium modesticaldum (strain ATCC 51547 / Ice1)
13 reactions and 13 genes.
The model assigns no subsystems; reactions are grouped by the KEGG pathway of their KEGG reaction, so a group may be only a fragment of its pathway. Arrows are two-way because the pipeline did not curate directions.

1. L-aspartate:oxygen oxidoreductase (MNXR55085_i), EC 1.4.3.16
   H(+) + hydrogen peroxide + Iminoaspartate <=> dioxygen + L-aspartate(1-)  (intracellular)
   Genes: HM1_0665 or MetaCyc_GI46_1304_MONOMER
   KEGG R00481

2. L-aspartate:NADP+ oxidoreductase (deaminating) (MNXR60407_i), EC 1.4.1.21
   H(+) + H(+) + Iminoaspartate + NADPH <=> L-aspartate(1-) + NADP(+)  (intracellular)
   Genes: HM1_0665
   KEGG R07407

3. L-aspartate:NAD+ oxidoreductase (deaminating) (MNXR55081_i), EC 1.4.1.21
   H(+) + H(+) + NADH(2-) + Iminoaspartate <=> L-aspartate(1-) + NAD(+)  (intracellular)
   Genes: HM1_0665
   KEGG R07410

4. Deamido-NAD+:L-glutamine amido-ligase (AMP-forming) (MNXR33034_i), EC 6.3.1.5, 6.3.5.1
   H2O + ATP + deamido-NAD(2-) + L-glutamine zwitterion <=> H(+) + diphosphate(3-) + AMP + NAD(+) + L-glutamate  (intracellular)
   Genes: HM1_2802 or MetaCyc_GI46_2817_MONOMER
   KEGG R00257

5. ATP:nicotinamide-nucleotide adenylyltransferase (MNXR3827_i), EC 2.7.7.1, 2.7.7.18
   H(+) + ATP + beta-nicotinamide D-ribonucleotide <=> diphosphate(3-) + NAD(+)  (intracellular)
   Genes: HM1_2701
   KEGG R00137

6. ATP:NAD+ 2'-phosphotransferase (MNXR3759_i), EC 2.7.1.23
   H(+) + NADP(+) + ADP <=> ATP + NAD(+)  (intracellular)
   Genes: HM1_0298 or MetaCyc_GI46_485_MONOMER
   KEGG R00104

7. deamido-NAD+:ammonia ligase (AMP-forming) (MNXR3769_i), EC 6.3.1.5, 6.3.5.1
   H(+) + diphosphate(3-) + AMP + NAD(+) <=> NH4(+) + ATP + deamido-NAD(2-)  (intracellular)
   Genes: HM1_2802 or MetaCyc_GI46_2817_MONOMER
   KEGG R00189

8. ATP:nicotinamide-nucleotide adenylyltransferase (MNXR3836_i), EC 2.7.7.1, 2.7.7.18
   H(+) + nicotinate beta-D-ribonucleotide + ATP <=> diphosphate(3-) + deamido-NAD(2-)  (intracellular)
   Genes: HM1_2701 or MetaCyc_GI46_2716_MONOMER
   KEGG R03005

9. Nicotinate-nucleotide:pyrophosphate phosphoribosyltransferase (carboxylating) (MNXR55770_i), EC 2.4.2.19
   2 H(+) + 5-phosphoribosyl diphosphate + quinolinate(2-) <=> diphosphate(3-) + CO(2) + nicotinate beta-D-ribonucleotide  (intracellular)
   Genes: HM1_0664 or MetaCyc_GI46_1305_MONOMER
   KEGG R03348

10. Nicotinate D-ribonucleotide phosphohydrolase (MNXR3870_i), EC 3.1.3.5
   nicotinate beta-D-ribonucleotide + H2O <=> beta-D-ribosylnicotinate + phosphate  (intracellular)
   Genes: HM1_2558
   KEGG R03346

11. NADPH:NAD+ oxidoreductase (MNXR3771_i), EC 1.6.1.1, 1.6.1.2
   NADPH + NAD(+) <=> NADH(2-) + NADP(+)  (intracellular)
   Genes: HM1_0298
   KEGG R00112

12. glycerone phosphate:iminosuccinate alkyltransferase (cyclizing) (MNXR55871_i), EC 2.5.1.72
   Iminoaspartate + glycerone phosphate <=> 2 H2O + quinolinate(2-) + phosphate  (intracellular)
   Genes: HM1_0666 or MetaCyc_GI46_1303_MONOMER
   KEGG R04292

13. Nicotinamide ribonucleotide phosphohydrolase (MNXR15016_i), EC 3.1.3.5
   H2O + beta-nicotinamide D-ribonucleotide <=> beta-nicotinamide D-riboside + phosphate  (intracellular)
   Genes: HM1_2558
   KEGG R02323